Lactobacillus sp. UMNPBX7 (Tjmoutinho/Lactobacillus): Ubiquinone and other terpenoid-quinone biosynthesis
Organism: Lactobacillus sp. UMNPBX7
9 reactions and 5 genes.
The model file names no subsystems; reactions are grouped by the subsystem or pathway that their identifiers have in BiGG, VMH, KEGG or MetaCyc, so a group may be only a fragment of its pathway.

- 2-Oxoglutarate + L-Tyrosine ⇌ L-Glutamate + p-hydroxyphenylpyruvate in the cytosol. L-Tyrosine:2-oxoglutarate aminotransferase (EC 2.6.1.1, 2.6.1.5, 2.6.1.57), encoded by 2042040_._3_._peg_._2029 or 2042040_._3_._peg_._451 or 2042040_._3_._peg_._978.
- ATP + CoA + Succinylbenzoate → PPi + AMP + H+ + Succinylbenzoyl-CoA in the cytosol. O-Succinylbenzoate:CoA ligase (AMP-forming) (EC 6.2.1.26), encoded by 2042040_._3_._peg_._322.
- H+ + Succinylbenzoyl-CoA → H2O + 1,4-Dihydroxy-2-naphthoyl-CoA in the cytosol. 4-(2-carboxyphenyl)-4-oxobutanoyl-CoA dehydratase (cyclizing) (EC 4.1.3.36), encoded by 2042040_._3_._peg_._321.
- S-Adenosyl-L-methionine + 2-Octaprenyl-6-methoxy-1,4-benzoquinone → S-Adenosyl-homocysteine + H+ + 2-Octaprenyl-3-methyl-6-methoxy-1,4-benzoquinone in the cytosol. rxn03397_c (EC 2.1.1.201), no gene assigned.
- NADPH + O2 + H+ + 2-Octaprenyl-3-methyl-6-methoxy-1,4-benzoquinone → H2O + NADP + 2-Octaprenyl-3-methyl-5-hydroxy-6-methoxy-1,4-benzoquinone in the cytosol. 2-Octaprenyl-3-methyl-6-methoxy-1,4-benzoquinone ,NADPH2:oxygen oxidoreductase (EC 1.14.13.-), no gene assigned.
- S-Adenosyl-L-methionine + 2-Octaprenyl-3-methyl-5-hydroxy-6-methoxy-1,4-benzoquinone → S-Adenosyl-homocysteine + H+ + Ubiquinone-8 in the cytosol. 3-demethylubiquinone-9 3-o-methyltransferase (EC 2.1.1.64), no gene assigned.
- 4-Hydroxybenzoate + Farnesylfarnesylgeraniol → PPi + H+ + 3-Octaprenyl-4-hydroxybenzoate in the cytosol. all-trans-octaprenyl-diphosphate:4-hydroxybenzoate 3-octaprenyltransferase (EC 2.5.1.-, 2.5.1.39), no gene assigned.
- H+ + 3-Octaprenyl-4-hydroxybenzoate → CO2 + 2-Octaprenylphenol in the cytosol. 3-octaprenyl-4-hydroxybenzoate carboxy-lyase (EC 4.1.1.-), no gene assigned.
- S-Adenosyl-L-methionine + 2-Octaprenyl-6-hydroxyphenol → S-Adenosyl-homocysteine + H+ + 2-Octaprenyl-6-methoxyphenol in the cytosol. S-adenosyl-L-methionine:3-(all-trans-octaprenyl)benzene-1,2-diol 2-O-methyltransferase (EC 2.1.1.222), no gene assigned.